A KEGG organism pathway
Organism: Amycolatopsis sp. AA4 (Prokaryotes > Bacteria > Actinomycetota > Amycolatopsis)
Projected from a reference pathway through KEGG orthologs, so not all of it need apply to this organism.

Genes:
* nth (CU254_36800): endonuclease III [K10773; EC 3.2.2.-, 4.2.99.18]
* CU254_07140: uracil-DNA glycosylase [K03648; EC 3.2.2.27]
* CU254_36180: A/G-specific adenine glycosylase [K03575; EC 3.2.2.31]
* CU254_22440: DNA-3-methyladenine glycosylase [K03652; EC 3.2.2.21]
* CU254_07345: bifunctional DNA-formamidopyrimidine glycosylase/DNA-(apurinic or apyrimidinic site) lyase [K10563; EC 3.2.2.23, 4.2.99.18]
* CU254_39960: Fpg/Nei family DNA glycosylase [K10563; EC 3.2.2.23, 4.2.99.18]
* CU254_24720: Fpg/Nei family DNA glycosylase [K05522; EC 3.2.2.-, 4.2.99.18]
* CU254_27515: Fpg/Nei family DNA glycosylase [K05522; EC 3.2.2.-, 4.2.99.18]
* CU254_30390: DNA-3-methyladenine glycosylase 2 family protein [K13529; EC 3.2.2.21]
* CU254_32790: DNA-3-methyladenine glycosylase [K13529; EC 3.2.2.21]
* CU254_03720: DNA-3-methyladenine glycosylase I [K01246; EC 3.2.2.20]
* CU254_38495: G/U mismatch-specific DNA glycosylase [K03649; EC 3.2.2.28]
* CU254_33520: uracil-DNA glycosylase [K21929; EC 3.2.2.27]
* CU254_23595: uracil-DNA glycosylase [K21929; EC 3.2.2.27]
* xth (CU254_02740): exodeoxyribonuclease III [K01142; EC 3.1.11.2]
* xth (CU254_11620): exodeoxyribonuclease III [K01142; EC 3.1.11.2]
* CU254_38965: deoxyribonuclease IV [K01151; EC 3.1.21.2]
* CU254_22895: DNA polymerase I [K02335; EC 2.7.7.7]
* CU254_06785: NAD-dependent DNA ligase LigA [K01972; EC 6.5.1.2]
* CU254_16275: NAD-dependent DNA ligase LigA [K01972; EC 6.5.1.2]

Name of this pathway: Base excision repair - Amycolatopsis sp. AA4
KEGG pathway amyc03410
Class: Genetic Information Processing > Replication and repair

Base excision repair (BER) is the predominant DNA damage repair pathway for the processing of small base lesions, derived from oxidation and alkylation damages. BER is normally defined as DNA repair initiated by lesion-specific DNA glycosylases and completed by either of the two sub-pathways: short-patch BER where only one nucleotide is replaced and long-patch BER where 2-13 nucleotides are replaced. Each sub-pathway of BER relies on the formation of protein complexes that assemble at the site of the DNA lesion and facilitate repair in a coordinated fashion. This process of complex formation appears to provide an increase in specificity and efficiency to the BER pathway, thereby facilitating the maintenance of genome integrity by preventing the accumulation of highly toxic repair intermediates.
